Citric Acid Cycle in an organism or community that the file does not name
Subsystem of SRR9222218.asm1 (Gibbons-Lab/2021_microbiome_course_data), a genome-scale metabolic model of an organism or community that the file does not name. It holds 11 reactions and 14 genes.
The model file names no subsystems; reactions are grouped by the subsystem or pathway that their identifiers have in BiGG, VMH, KEGG or MetaCyc, so a group may be only a fragment of its pathway.

- Fumarate + H2O <=> L-Malate in the cytosol. Fumarase (EC 4.2.1.2), encoded by k141_4_5 or (k141_4_5 and k141_4_6). Rhea 12460, 12461; KEGG R01082; MetaNetX MNXR99705.
- L-Malate + NAD+ <=> H+ + NADH + Oxaloacetate in the cytosol. Malate dehydrogenase (EC 1.1.1.299, 1.1.1.37), encoded by k141_195_122. Rhea 21432, 21433; KEGG R00342; MetaNetX MNXR101439.
- Acetyl-CoA + H2O + Oxaloacetate => Citrate + CoA + H+ in the cytosol. Citrate synthase (EC 2.3.3.1, 2.3.3.16, 2.3.3.3), encoded by k141_237_44 or k141_85_27. Rhea 16845, 16846; KEGG R00351; MetaNetX MNXR96920.
- Citrate <=> Isocitrate in the cytosol. Aconitate hydratase (EC 4.2.1.3), encoded by k141_205_7 or (k141_67_39 and k141_67_40). Rhea 10336, 10337; KEGG R01324; MetaNetX MNXR95384.
- Cis-Aconitate + H2O <=> Isocitrate in the cytosol. Aconitase (half-reaction B, Isocitrate hydro-lyase) (EC 4.2.1.3), encoded by k141_205_7. Rhea 22144, 22145; KEGG R01900; MetaNetX MNXR95387.
- Isocitrate + NADP+ <=> 2-Oxoglutarate + CO2 + NADPH in the cytosol. Isocitrate dehydrogenase (NADP) (EC 1.1.1.42), encoded by k141_205_8. Rhea 19629, 19630; KEGG R00267; MetaNetX MNXR100781.
- 2-Oxoglutarate + CoA + NAD+ => CO2 + NADH + Succinyl-CoA in the cytosol. 2-Oxogluterate dehydrogenase (EC 1.2.1.52, 1.2.4.2, 1.8.1.4, 2.3.1.61), encoded by k141_106_12 or k141_75_12 or k141_98_11. Rhea 27786, 27787; KEGG R08549; MetaNetX MNXR95655.
- ATP + CoA + Succinate <=> ADP + Phosphate + Succinyl-CoA in the cytosol. Succinyl-CoA synthetase (ADP-forming) (EC 6.2.1.5), no gene assigned. Rhea 17661, 17662; KEGG R00405; MetaNetX MNXR104635.
- 2-Oxoglutarate + CoA + 2 Oxidized ferredoxin => CO2 + 2 Reduced ferredoxin + H+ + Succinyl-CoA in the cytosol. MNXR84838, no gene assigned.
- Citrate <=> Cis-Aconitate + H2O in the cytosol. Aconitase (half-reaction A, Citrate hydro-lyase) (EC 4.2.1.3), encoded by k141_205_7. Rhea 10228, 10229; KEGG R01325; MetaNetX MNXR95386.
- FADH2 + Fumarate => FAD + Succinate in the cytosol. Succinate dehydrogenase (EC 1.3.5.1), encoded by k141_237_142 or k141_237_145. Rhea 30343, 30344; KEGG R00408; MetaNetX MNXR99636.

Genes: k141_205_7, k141_67_39, k141_67_40, k141_106_12, k141_75_12, k141_98_11, k141_237_44, k141_85_27, k141_4_5, k141_4_6, k141_205_8, k141_195_122, k141_237_142, k141_237_145